One subsystem of 1118054.3 (emmamglass/ProbioticsAndWomensHealth), a genome-scale metabolic model of Brevibacillus massiliensis: 41 reactions and 99 genes.
The model file names no subsystems; reactions are grouped by the subsystem or pathway that their identifiers have in BiGG, VMH, KEGG or MetaCyc, so a group may be only a fragment of its pathway.
The model names genes by KEGG entries, such as bbe:BBR47_53010. These are probably homologs, not this organism's own genes.

1. 2-N-acetyl-L-ornithine:2-oxoglutarate 5-aminotransferase, EC 2.6.1.11
   N-Acetylornithine + 2-Oxoglutarate <-> 2-Acetamido-5-oxopentanoate + L-Glutamate  (cytosol)
   Genes: bbe:BBR47_53010 or bagr:BA6348_11590

2. L-erythro-4-Hydroxyglutamate:2-oxoglutarate aminotransferase, EC 2.6.1.1, 2.6.1.23
   (2S,4R)-2-amino-4-hydroxypentanedioate + 2-Oxoglutarate <-> (2R)-2-hydroxy-4-oxopentanedioate + L-Glutamate  (cytosol)
   Genes: pdx:Psed_6012 or tphg:FUT81_09625 or cphy:B5808_18580

3. L-Ornithine:2-oxo-acid aminotransferase, EC 2.6.1.13
   2-Oxoglutarate + Ornithine <-> L-Glutamate5-semialdehyde + L-Glutamate  (cytosol)
   Genes: bagr:BA6348_17870

4. L-Glutamate 5-semialdehyde:NAD+ oxidoreductase, EC 1.2.1.88, 1.5.1.12
   H2O + NAD + L-Glutamate5-semialdehyde <-> NADH + L-Glutamate + 2 H+  (cytosol)
   Genes: stan:STA3757_27680 or bagr:BA6348_25350 or pbs:Plabr_2626

5. putrescine:2-oxoglutarate aminotransferase, EC 2.6.1.29, 2.6.1.82
   Putrescine + 2-Oxoglutarate <-> L-Glutamate + 4-Aminobutanal  (cytosol)
   Genes: pbj:VN24_22145 or sthr:BXT84_15820

6. Amino-Acid N-Acetyltransferase, EC 2.3.1.1
   Acetyl-CoA + L-Glutamate -> N-Acetyl-L-glutamate + CoA + H+  (cytosol)
   Genes: bagr:BA6348_09275 or ade:Adeh_1022 or psub:Pelsub_P1125

7. ACETYLGLUTKIN-RXN, EC 2.7.2.8
   ATP + N-Acetyl-L-glutamate <-> ADP + n-acetylglutamyl-phosphate  (cytosol)
   Genes: bagr:BA6348_05515

8. N-Acetyl-G-Glutamyl-Phosphate Reductase, Irreversible, Mitochondrial, EC 1.2.1.38
   n-acetylglutamyl-phosphate + NADPH + H+ <-> NADP + Phosphate + 2-Acetamido-5-oxopentanoate  (cytosol)
   Genes: bagr:BA6348_05510

9. ATP-L-glutamate 5-phosphotransferase, EC 2.7.2.11
   ATP + L-Glutamate <-> ADP + L-Glutamyl 5-phosphate  (cytosol)
   Genes: bagr:BA6348_06965

10. Glutamate-5-Semialdehyde Dehydrogenase, Glyoxysome, EC 1.2.1.41
   L-Glutamyl 5-phosphate + NADPH + H+ -> NADP + Phosphate + L-Glutamate5-semialdehyde  (cytosol)
   Genes: bagr:BA6348_06960

11. 4-Aminobutyraldehyde:NAD+ oxidoreductase, EC 1.2.1.3
   4-Aminobutanal + H2O + NADP <-> GABA + NADPH + 2 H+  (cytosol)
   Genes: anx:ACH33_09655 or bagr:BA6348_15460 or lao:AOX59_02530 or sld:T261_0279 or cnc:CNE_BB1p05400

12. 1-pyrroline dehydrogenase, EC 1.2.1.-, 1.2.1.19, 1.2.1.3
   H2O + NAD + 4-Aminobutanal <-> NADH + 2 H+ + GABA  (cytosol)
   Genes: anx:ACH33_09655 or bagr:BA6348_15460 or lao:AOX59_02530 or sld:T261_0279 or cnc:CNE_BB1p05400

13. putrescine:pyruvate aminotransferase, EC 2.6.1.-, 2.6.1.113, 2.6.1.29
   Pyruvate + Putrescine <-> L-Alanine + 4-Aminobutanal  (cytosol)
   Genes: tro:trd_1080 or spae:E2C16_04170

14. 4-Guanidinobutanamide amidohydrolase, EC 3.5.1.4
   4-Guanidinobutanamide + H2O -> 4-Guanidinobutanoate + NH3  (cytosol)
   Genes: lagg:B0E33_10030 or bbe:BBR47_52900 or dca:Desca_1371 or pgq:FK545_11985 or sti:Sthe_1222 or vei:Veis_0353 or ptb:DER53_03820

15. N-acetyl-L-citrulline amidohydrolase, EC 3.5.1.16
   N-Acetyl-L-citrulline + H2O <-> Citrulline + Acetate  (cytosol)
   Genes: bagr:BA6348_18615 or bja:blr4156 or bha:BH1059 or psab:PSAB_13670 or panc:E2636_15695

16. 2-N-acetyl-L-ornithine amidohydrolase, EC 3.5.1.14, 3.5.1.16
   H2O + N-Acetylornithine <-> Ornithine + Acetate  (cytosol)
   Genes: bagr:BA6348_18615 or bja:blr4156 or bha:BH1059 or psab:PSAB_13670 or panc:E2636_15695

17. L-Ornithine Ammonia-Lyase (Cyclizing; L-Proline-Forming), EC 4.3.1.12
   Ornithine -> L-Proline + NH3  (cytosol)
   Genes: car:cauri_1343 or scap:AYP1020_2301 or bon:A361_15835

18. 1-pyrroline-5-carboxylate reductase, EC 1.5.1.2
   L-Proline + NADP <-> NADPH + 2 H+ + 1-Pyrroline-5-carboxylate  (cytosol)
   Genes: fpla:A4U99_07255 or mema:MMAB1_2650 or bfm:BP422_20340

19. 1-pyrroline-5-carboxylate reductase, EC 1.5.1.2
   NAD + L-Proline <-> NADH + 2 H+ + 1-Pyrroline-5-carboxylate  (cytosol)
   Genes: fpla:A4U99_07255 or mema:MMAB1_2650 or bfm:BP422_20340

20. Proline Racemase, EC 5.1.1.4
   L-Proline -> D-Proline  (cytosol)
   Genes: apra:G3A50_21160 or hdi:HDIA_0807

21. 5-Aminopentanoate:lipoate oxidoreductase (cyclizing), EC 1.21.4.1
   5-Aminopentanoate + (R)-Lipoic acid <-> Dihydrolipoate + D-Proline  (cytosol)
   Genes: gfe:Gferi_10125 or toc:Toce_1683 or geq:CG018_01690

22. Carbamoyl-phosphate:L-ornithine carbamoyltransferase, EC 2.1.3.3
   Ornithine + Carbamoylphosphate -> Phosphate + H+ + Citrulline  (cytosol)
   Genes: bfm:BP422_22505

23. ARGINASE-RXN, EC 3.5.3.1
   H2O + L-Arginine <-> Ornithine + Urea  (cytosol)
   Genes: bbe:BBR47_02630

24. Ornithine Decarboxylase, EC 4.1.1.17
   Ornithine + H+ -> CO2 + Putrescine  (cytosol)
   Genes: nsh:GXM_10276

25. Acetyl-Coa:Putrescine N-Acetyltransferase, EC 2.3.1.57
   Acetyl-CoA + Putrescine -> N-Acetylputrescine + CoA + H+  (cytosol)
   Genes: aori:SD37_33530 or paen:P40081_35670 or caby:Cabys_3246

26. N-Acetylputrescine:oxygen, EC 1.4.3.4
   N-Acetylputrescine + H2O + O2 -> NH3 + H2O2 + N4-Acetylaminobutanal  (cytosol)
   Genes: pmw:B2K_07800

27. N4-Acetylaminobutanal:NAD+ oxidoreductase, EC 1.2.1.3
   N4-Acetylaminobutanal + H2O + NAD <-> 4-Acetamidobutanoate + NADH + 2 H+  (cytosol)
   Genes: anx:ACH33_09655 or bagr:BA6348_15460 or lao:AOX59_02530 or sld:T261_0279 or cnc:CNE_BB1p05400

28. Urea:carbon-dioxide ligase (ADP-forming), EC 6.3.4.6
   ATP + Urea + H2CO3 <-> ADP + Phosphate + H+ + Allophanate  (cytosol)
   Genes: mbac:BN1209_1702 or anx:ACH33_08815 or nmk:CHR53_17205 or hadh:FRZ61_06650

29. Urea-1-carboxylate amidohydrolase, EC 3.5.1.54
   Allophanate + H2O + 3 H+ -> 2 CO2 + 2 NH3  (cytosol)
   Genes: rru:Rru_A1505 or ndp:E2C04_14660 or psb:Psyr_2720

30. N-Methylimidazolidine-2,4-dione amidohydrolase (ATP-hydrolysing), EC 3.5.2.14
   N-Methylhydantoin + 2 H2O + ATP -> N-Carbamoylsarcosine + ADP + Phosphate + 2 H+  (cytosol)
   Genes: svc:STVA_40810 or bon:A361_15850 or bon:A361_15855 or meso:BSQ44_08130 or dov:DSCO28_13010 or bts:Btus_1120 or pnp:IJ22_26300 or anx:ACH33_10140 or bmur:ABE28_009710 or six:BSY16_4778 or nmk:CHR53_14290 or dwd:DSCW_20660 or pdx:Psed_3556 or nmk:CHR53_14295 or anx:ACH33_10145 or avi:Avi_9129 or hpy:HP0695 or meso:BSQ44_08135

31. ARGDC, EC 4.1.1.19
   L-Arginine + H+ <-> Agmatine + CO2  (cytosol)
   Genes: bfm:BP422_25690 or bagr:BA6348_11650

32. Agmatinase, EC 3.5.3.11
   H2O + Agmatine -> Urea + Putrescine  (cytosol)
   Genes: blr:BRLA_c044790 or anx:ACH33_17110 or chy:CHY_0471 or bfd:NCTC4823_02231 or ggh:GHH_c13310 or spor:SporoP33_10555

33. HPROa, EC 1.5.1.2
   trans-4-Hydroxy-L-proline + NAD <-> 3-Hydroxy-L-1-pyrroline-5-carboxylate + NADH + 2 H+  (cytosol)
   Genes: fpla:A4U99_07255 or mema:MMAB1_2650 or bfm:BP422_20340

34. L-hydroxyproline dehydrogenase (NADP), EC 1.5.1.2
   NADP + trans-4-Hydroxy-L-proline <-> NADPH + 2 H+ + 3-Hydroxy-L-1-pyrroline-5-carboxylate  (cytosol)
   Genes: fpla:A4U99_07255 or mema:MMAB1_2650 or bfm:BP422_20340

35. rxn05124, EC 1.4.3.-, 1.4.3.M3
   gamma-L-Glutamylputrescine + H2O + O2 -> gamma-glutamyl-gamma-butyraldehyde + NH3 + H2O2  (cytosol)
   Genes: bac:BamMC406_5161

36. ARGININE-DEIMINASE-RXN, EC 3.5.3.6
   H2O + L-Arginine -> NH3 + Citrulline  (cytosol)
   Genes: pbut:DTO10_14835 or faa:HMPREF0389_01353

37. D-Aspartate:2-oxoglutarate aminotransferase, EC 2.6.1.21
   D-Aspartate + 4-Hydroxy-2-oxoglutarate <-> Oxaloacetate + 4-Hydroxy-L-glutamate  (cytosol)
   Genes: bagr:BA6348_17580 or apak:AP3564_11335

38. L-erythro-4-Hydroxyglutamate:NAD+ oxidoreductase, EC 1.5.1.12, 1.5.99.8
   4-Hydroxy-L-glutamate + NADH + 2 H+ <-> L-4-Hydroxyglutamatesemialdehyde + H2O + NAD  (cytosol)
   Genes: stan:STA3757_27680 or bagr:BA6348_25350 or pbs:Plabr_2626

39. Atp:L-Arginine Nomega-Phosphotransferase, EC 2.7.3.3
   ATP + L-Arginine <-> Phosphoarginine + ADP + H+  (cytosol)
   Genes: nsa:Nitsa_0767

40. Creatinine amidohydrolase, EC 3.5.2.10
   Creatinine + H2O <-> Creatine  (cytosol)
   Genes: lmj:LMOG_01268 or far:ABE41_017630 or pbj:VN24_20245

41. N-Carbamoylputrescine amidohydrolase, EC 3.5.1.53
   N-Carbamoylputrescine + H2O + 2 H+ -> CO2 + NH3 + Putrescine  (cytosol)
   Genes: mdi:METDI4399 or pbj:VN24_14970

Subsystem: Arginine and proline metabolism